One subsystem of 1263001.0 (lanl/friendlyNets), a genome-scale metabolic model of Firmicutes bacterium CAG:114: 12 reactions and 8 genes.
The model file names no subsystems; reactions are grouped by the subsystem or pathway that their identifiers have in BiGG, VMH, KEGG or MetaCyc, so a group may be only a fragment of its pathway.

reaction | equation | compartment | EC | gene rule | PMID
L-arogenate:NADP+ oxidoreductase | Pretyrosine + NADP -> L-Tyrosine + NADPH + CO2 | cytosol | 1.3.1.78, 1.3.1.79 | CCY26132.1 | -
ATP:shikimate 3-phosphotransferase | Shikimate + ATP -> 3-phosphoshikimate + ADP + H+ | cytosol | 2.7.1.71 | CCY28161.1 | -
Phosphoenolpyruvate:3-phosphoshikimate 5-O-(1-carboxyvinyl)-transferase | Phosphoenolpyruvate + 3-phosphoshikimate <-> Phosphate + 5-O--1-Carboxyvinyl-3-phosphoshikimate | cytosol | 2.5.1.19 | CCY28080.1 | -
5-O-(1-Carboxyvinyl)-3-phosphoshikimate phosphate-lyase (chorismate-forming) | 5-O--1-Carboxyvinyl-3-phosphoshikimate -> Phosphate + Chorismate | cytosol | 4.2.3.5 | CCY28088.1 | -
Chorismate pyruvatemutase | Chorismate -> Prephenate | cytosol | 5.4.99.5 | CCY28090.1 or CCY28090.1 | -
Prephenate:NAD+ oxidoreductase(decarboxylating) | Prephenate + NAD -> p-hydroxyphenylpyruvate + NADH + CO2 | cytosol | 1.3.1.12 | CCY28080.1 | -
prephenate hydro-lyase (decarboxylating; phenylpyruvate-forming) | H+ + Prephenate -> Phenylpyruvate + H2O + CO2 | cytosol | 4.2.1.51, 4.2.1.91 | CCY28090.1 or CCY28090.1 | -
Shikimate:NADP+ 3-oxidoreductase | NADP + Shikimate <-> 3-Dehydroshikimate + NADPH + H+ | cytosol | 1.1.1.25, 1.1.1.282 | CCY28092.1 | -
Phosphoenolpyruvate:D-erythrose-4-phosphate C-(1-carboxyvinyl)transferase (phosphate hydrolysing, 2-carboxy-2-oxoethyl-forming) | H2O + Phosphoenolpyruvate + D-Erythrose4-phosphate -> DAHP + Phosphate | cytosol | 2.5.1.54, 4.1.2.15 | CCY26133.1 | -
2-Dehydro-3-deoxy-D-arabino-heptonate 7-phosphate phosphate-lyase (cyclyzing) | DAHP -> Phosphate + 5-Dehydroquinate | cytosol | 4.2.3.4 | - | -
3-Dehydroquinate hydro-lyase | 5-Dehydroquinate -> H2O + 3-Dehydroshikimate | cytosol | 4.2.1.10 | CCY28094.1 | -
L-arogenate:NAD+ oxidoreductase | NAD + Pretyrosine -> NADH + CO2 + L-Tyrosine | cytosol | 1.3.1.43, 1.3.1.79 | CCY26132.1 | -

Genes: CCY26132.1, CCY28161.1, CCY28080.1, CCY28090.1, CCY28092.1, CCY28088.1, CCY28094.1, CCY26133.1

Subsystem: Phenylalanine, tyrosine and tryptophan biosynthesis